A KEGG organism pathway
Organism: Burkholderia mallei BMQ (Prokaryotes > Bacteria > Betaproteobacteria > Burkholderia)
The steps and any description are KEGG's general ones. This genome's genes are matched to them by orthology.

Reactions:
  Glutarate => Glutaryl-CoA. Glutarate + Succinyl-CoA <=> Glutaryl-CoA + Succinate (R13035, EC 2.8.3.-). Catalysed by glutaryl-CoA transferase: DM76_2085.
  Glutaryl-CoA => Crotonoyl-CoA. Glutaryl-CoA + Electron-transferring flavoprotein <=> Crotonoyl-CoA + Reduced electron-transferring flavoprotein + CO2 (R02488, EC 1.3.8.6). Catalysed by glutaryl-CoA dehydrogenase: DM76_2376.
  Crotonoyl-CoA => (S)-3-Hydroxybutanoyl-CoA. (S)-3-Hydroxybutanoyl-CoA <=> Crotonoyl-CoA + H2O (R03026, EC 4.2.1.17). Catalysed by enoyl-CoA hydratase: DM76_4822; 3-hydroxyacyl-CoA dehydrogenase / enoyl-CoA hydratase / 3-hydroxybutyryl-CoA epimerase: DM76_1150.
  (S)-3-Hydroxybutanoyl-CoA <=> Acetoacetyl-CoA. (S)-3-Hydroxybutanoyl-CoA + NAD+ <=> Acetoacetyl-CoA + NADH + H+ (R01975, EC 1.1.1.35). Catalysed by 3-hydroxyacyl-CoA dehydrogenase / enoyl-CoA hydratase / 3-hydroxybutyryl-CoA epimerase: DM76_1150.
  Acetoacetyl-CoA => Acetyl-CoA. 2 Acetyl-CoA <=> CoA + Acetoacetyl-CoA (R00238, EC 2.3.1.9). Catalysed by acetyl-CoA C-acetyltransferase: DM76_585, DM76_1151, DM76_52, DM76_3148, DM76_3153.
  Delta1-Piperideine-2-carboxylate => L-Pipecolate. L-Pipecolate + NADP+ <=> Delta1-Piperideine-2-carboxylate + NADPH + H+ (R02203, EC 1.5.1.1). Catalysed by 1-piperideine-2-carboxylate/1-pyrroline-2-carboxylate reductase [NAD(P)H]: DM76_4933.
  L-2-Aminoadipate 6-semialdehyde <=> L-2-Aminoadipate (R13037). Catalysed by L-aminoadipate-semialdehyde dehydrogenase: DM76_3614.
  [Dihydrolipoyllysine-residue succinyltransferase] S-glutaryldihydrolipoyllysine => Glutaryl-CoA. Glutaryl-CoA + Enzyme N6-(dihydrolipoyl)lysine <=> CoA + [Dihydrolipoyllysine-residue succinyltransferase] S-glutaryldihydrolipoyllysine (R02571, EC 2.3.1.61). Catalysed by 2-oxoglutarate dehydrogenase E2 component (dihydrolipoamide succinyltransferase): sucB (DM76_3075).
  Enzyme N6-(dihydrolipoyl)lysine => Enzyme N6-(lipoyl)lysine. Enzyme N6-(dihydrolipoyl)lysine + NAD+ <=> Enzyme N6-(lipoyl)lysine + NADH + H+ (R07618, EC 1.8.1.4). Catalysed by dihydrolipoyl dehydrogenase: lpdA (DM76_4486), lpdA (DM76_2214), lpdA (DM76_3076).
  D-Lysine <=> 6-Amino-2-oxohexanoate. D-Lysine + 2-Oxo acid <=> 6-Amino-2-oxohexanoate + D-Amino acid (R02851, EC 2.6.1.21). Catalysed by D-alanine transaminase: DM76_763.
  Delta1-Piperideine-2-carboxylate => L-Pipecolate. L-Pipecolate + NAD+ <=> Delta1-Piperideine-2-carboxylate + NADH + H+ (R02201, EC 1.5.1.1). Catalysed by 1-piperideine-2-carboxylate/1-pyrroline-2-carboxylate reductase [NAD(P)H]: DM76_4933.
  4-Trimethylammoniobutanal => 4-Trimethylammoniobutanoate. 4-Trimethylammoniobutanal + NAD+ + H2O <=> 4-Trimethylammoniobutanoate + NADH + H+ (R03283, EC 1.2.1.3). Catalysed by aldehyde dehydrogenase (NAD+): DM76_2155, DM76_3138.

The pathway described above: Lysine degradation - Burkholderia mallei BMQ
KEGG pathway bmaq00310
Class: Metabolism > Amino acid metabolism
